One carbon pool by folate - Rhodococcus sp. DK17
KEGG pathway rhdk00670
Organism: Rhodococcus sp. DK17 (Prokaryotes > Bacteria > Actinomycetota > Rhodococcus)
Genes are placed on KEGG's reference pathway by orthology. The organism may not use every step.
Only part of this genome's gene assignments is listed here.
Class: Metabolism > Metabolism of cofactors and vitamins

[Methionine degradation (module M00035, partly present)]
(1) L-Methionine => S-Adenosyl-L-methionine. Orthophosphate + Diphosphate + S-Adenosyl-L-methionine <=> ATP + L-Methionine + H2O (R00177, EC 2.5.1.6). Catalysed by S-adenosylmethionine synthetase: metK (PST05_36240).
(2) S-Adenosyl-L-methionine => S-Adenosyl-L-homocysteine. Reaction R04858.
(3) S-Adenosyl-L-homocysteine => L-Homocysteine. S-Adenosyl-L-homocysteine + H2O <=> Adenosine + L-Homocysteine (R00192, EC 3.13.2.1). Catalysed by adenosylhomocysteinase: ahcY (PST05_32260).
(4) L-Serine + L-Homocysteine => L-Cystathionine. Reaction R01290.

[Further reactions]
Tetrahydrofolate <=> 5,10-Methylenetetrahydrofolate. 5,10-Methylenetetrahydrofolate + Glycine + H2O <=> Tetrahydrofolate + L-Serine (R00945, EC 2.1.2.1). Catalysed by glycine hydroxymethyltransferase: PST05_27205.
L-Cystathionine => L-Cysteine. L-Cystathionine + H2O <=> L-Cysteine + Ammonia + 2-Oxobutanoate (R01001, EC 4.4.1.1). Catalysed by cystathionine gamma-lyase: PST05_33195.
Tetrahydrofolate <=> 5,10-Methylenetetrahydrofolate. [Protein]-S8-aminomethyldihydrolipoyllysine + Tetrahydrofolate <=> Dihydrolipoylprotein + 5,10-Methylenetetrahydrofolate + Ammonia (R04125, EC 2.1.2.10). Catalysed by glycine cleavage system T protein (aminomethyltransferase): gcvT (PST05_05905), gcvT (PST05_15160).
5,10-Methylenetetrahydrofolate <=> Tetrahydrofolate. 5,10-Methylenetetrahydrofolate + dUMP + NADPH + H+ <=> Tetrahydrofolate + dTMP + NADP+ (R06613, EC 2.1.1.148). Catalysed by thymidylate synthase (FAD): thyX (PST05_34305).
5,10-Methylenetetrahydrofolate => 5-Methyltetrahydrofolate. 5-Methyltetrahydrofolate + NAD+ <=> 5,10-Methylenetetrahydrofolate + NADH + H+ (R07168, EC 1.5.1.54). Catalysed by methylenetetrahydrofolate reductase (NADH): metF (PST05_05690).
5,10-Methenyltetrahydrofolate => Folinic acid. Folinic acid <=> 5,10-Methenyltetrahydrofolate + H2O (R02300, EC 2.1.2.10). Catalysed by glycine cleavage system T protein (aminomethyltransferase): gcvT.
10-Formyltetrahydrofolate => Tetrahydrofolate. 10-Formyltetrahydrofolate + H2O <=> Formate + Tetrahydrofolate (R00944, EC 3.5.1.10). Catalysed by formyltetrahydrofolate deformylase: purU (PST05_09260), purU (PST05_10675).
10-Formyltetrahydrofolate <=> Tetrahydrofolate. 10-Formyltetrahydrofolate + 1-(5'-Phosphoribosyl)-5-amino-4-imidazolecarboxamide <=> Tetrahydrofolate + 1-(5'-Phosphoribosyl)-5-formamido-4-imidazolecarboxamide (R04560, EC 2.1.2.3). Catalysed by phosphoribosylaminoimidazolecarboxamide formyltransferase / IMP cyclohydrolase: purH (PST05_28415).

[Other genes on the map]
lpdA (PST05_10895): dihydrolipoyl dehydrogenase [K00382; EC 1.8.1.4]
lpdA (PST05_15145): dihydrolipoyl dehydrogenase [K00382; EC 1.8.1.4]
lpdA (PST05_16995): dihydrolipoyl dehydrogenase [K00382; EC 1.8.1.4]
lpdA (PST05_17285): dihydrolipoyl dehydrogenase [K00382; EC 1.8.1.4]
lpdA (PST05_26915): dihydrolipoyl dehydrogenase [K00382; EC 1.8.1.4]
